One subsystem of carve_LBmedium_Btheta (inestm28/BioinformaticsDissertation2022), a genome-scale metabolic model of an organism or community that the file does not name: 47 reactions and 16 genes.
The model file names no subsystems; reactions are grouped by the subsystem or pathway that their identifiers have in BiGG, VMH, KEGG or MetaCyc, so a group may be only a fragment of its pathway.

1. 1,4-alpha-D-glucan transport via diffusion (extracellular to periplasm) irreversible, EC 2.4.1.161
   1,4-alpha-D-glucan [extracellular space] => 1,4-alpha-D-glucan [periplasm]
   MetaNetX MNXR94694

2. 2-oxobutanoate transport via diffusion (extracellular to periplasm)
   2-Oxobutanoate [extracellular space] <=> 2-Oxobutanoate [periplasm]
   Genes: WP_008765906.1 or WP_008767392.1
   MetaNetX MNXR94814

3. 3-methylbutanoic acid transport via diffusion (extracellular to periplasm)
   3-Methylbutanoic acid [extracellular space] <=> 3-Methylbutanoic acid [periplasm]
   Genes: WP_008765906.1 or WP_008767392.1
   MetaNetX MNXR94918

4. Protocatechuate outher membrane transport
   3,4-Dihydroxybenzoate [extracellular space] <=> 3,4-Dihydroxybenzoate [periplasm]
   MetaNetX MNXR94985

5. 4-hydroxybenzaldehyde transport via diffusion (extracellular to periplasm)
   4-Hydroxybenzaldehyde [extracellular space] <=> 4-Hydroxybenzaldehyde [periplasm]
   Genes: WP_008765906.1 or WP_008767392.1
   MetaNetX MNXR95006

6. 4-Hydroxybenzoate transport (extracellular)
   4-Hydroxybenzoate [extracellular space] <=> 4-Hydroxybenzoate [periplasm]
   Genes: WP_008765906.1 or WP_008767392.1
   MetaNetX MNXR95013

7. 4 Oxopentanoate transport via diffusion
   4 Oxopentanoate [extracellular space] <=> 4 Oxopentanoate [periplasm]

8. N-acetylneuraminate transport via diffusion (extracellular to periplasm)
   N-Acetylneuraminate [extracellular space] <=> N-Acetylneuraminate [periplasm]
   Rhea 28991, 28992; MetaNetX MNXR95292

9. Adenosine transport via diffusion (extracellular to periplasm)
   Adenosine [extracellular space] <=> Adenosine [periplasm]
   MetaNetX MNXR95460

10. Ampicilin transport  extracellular
   Ampicillin [extracellular space] <=> Ampicillin [periplasm]

11. Arsenate transporter (extracellular to periplasm)
   Arsenate [extracellular space] <=> Arsenate [periplasm]
   Genes: WP_008765906.1 or WP_008767392.1
   MetaNetX MNXR96076

12. Benzoate transport via diffusion (extracellular to periplasm)
   Benzoate [extracellular space] <=> Benzoate [periplasm]
   Genes: WP_008765906.1 or WP_008767392.1
   Rhea 32811, 32812; MetaNetX MNXR96370

13. Chloramphenicol transport via TolC system
   Chloramphenicol [periplasm] + H+ [periplasm] => Chloramphenicol [extracellular space] + H+ [cytosol]
   Genes: (WP_008759761.1 and WP_008764108.1 and WP_008764109.1) or (WP_008766157.1 and WP_008766158.1 and WP_008766159.1) or (WP_008766158.1 and WP_008766159.1 and WP_011107656.1)
   MetaNetX MNXR96809

14. Co transport via diffusion (extracellular to periplasm)
   Carbon monoxide [extracellular space] <=> Carbon monoxide [periplasm]
   Genes: none (spontaneous)
   MetaNetX MNXR96863

15. Cromate transport via diffusion (extracellular to periplasm)
   Chromate [extracellular space] <=> Chromate [periplasm]
   Genes: WP_008765906.1 or WP_008767392.1
   Rhea 32819, 32820; MetaNetX MNXR96914

16. Cupper transport via ton system  extracellular
   Copper [extracellular space] + H+ [periplasm] => Copper [periplasm] + H+ [cytosol]
   Genes: WP_008763543.1

17. Deoxyadenosine transport via diffusion (extracellular to periplasm)
   Deoxyadenosine [extracellular space] <=> Deoxyadenosine [periplasm]
   MetaNetX MNXR97081

18. Deoxycytidine transport via diffusion (extracellular to periplasm)
   Deoxycytidine [extracellular space] <=> Deoxycytidine [periplasm]
   MetaNetX MNXR97208

19. Doxorubicin transport via TolC system
   Doxorubicin [periplasm] + H+ [periplasm] => Doxorubicin [extracellular space] + H+ [cytosol]
   Genes: WP_008766158.1 and WP_008766159.1 and WP_011107656.1
   MetaNetX MNXR97761

20. Deoxyuridine transport via diffusion (extracellular to periplasm)
   Deoxyuridine [extracellular space] <=> Deoxyuridine [periplasm]
   MetaNetX MNXR97819

21. Ferric-dicitrate transport via ton system (extracellular)
   Fe(III)dicitrate [extracellular space] + H+ [periplasm] => Fe(III)dicitrate [periplasm] + H+ [cytosol]
   Genes: WP_008763543.1 or (WP_008760582.1 and WP_008763543.1 and WP_011107990.1)
   MetaNetX MNXR99509

22. Fe-enterobactin transport via ton system (extracellular)
   Fe-enterobactin [extracellular space] + H+ [periplasm] => Fe-enterobactin [periplasm] + H+ [cytosol]
   Genes: (WP_008760582.1 and WP_008763543.1) or (WP_008763543.1 and WP_011108255.1) or (WP_008763543.1 and WP_011109268.1) or (WP_008760582.1 and WP_008763543.1 and WP_011108255.1) or (WP_008760582.1 and WP_008763543.1 and WP_011109268.1)
   MetaNetX MNXR99549

23. Fusidic acid transport via TolC system
   Fusidic acid [periplasm] + H+ [periplasm] => Fusidic acid [extracellular space] + H+ [cytosol]
   Genes: WP_008766158.1 and WP_008766159.1 and WP_011107656.1
   MetaNetX MNXR99718

24. Glutarate transport via diffusion  extracellular to periplasm
   Glutarate [extracellular space] <=> Glutarate [periplasm]

25. Guanine transport via diffusion (extracellular to periplasm)
   Guanine [extracellular space] <=> Guanine [periplasm]
   Genes: WP_008765906.1 or WP_008767392.1
   MetaNetX MNXR100465

26. M xylene  outer membrane porin transport
   M-Xylene [extracellular space] <=> M-Xylene [periplasm]
   MetaNetX MNXR101794

27. Oxalate:Formate antiporter (extracellular to periplasm)
   Oxalate [extracellular space] <=> Oxalate [periplasm]
   Genes: WP_008765906.1 or WP_008767392.1
   MetaNetX MNXR102238

28. Phenylethanol transport difusion
   Phenylethyl alcohol [extracellular space] <=> Phenylethyl alcohol [periplasm]

29. 7 Phenylheptanoic acid transport via diffusion  extracellular to periplasm
   7 Phenylheptanoic acid [extracellular space] => 7 Phenylheptanoic acid [periplasm]

30. 8 Phenyloctanoic acid transport via diffusion  extracellular to periplasm
   8 Phenyloctanoic acid [extracellular space] => 8 Phenyloctanoic acid [periplasm]

31. Pentanoate transport via diffusion (extracellular to periplasm)
   Pentanoate [extracellular space] <=> Pentanoate [periplasm]
   Genes: WP_008765906.1 or WP_008767392.1
   MetaNetX MNXR103320

32. P xylene  outer membrane porin transport
   P-methyltoluene [extracellular space] <=> P-methyltoluene [periplasm]
   MetaNetX MNXR103388

33. R 3 Hydroxy acid transport diffusion C100  extracellular to periplasm
   3 hydroxydecanoic acid [periplasm] <=> 3 hydroxydecanoic acid [extracellular space]

34. R 3 Hydroxy acid transport diffusion C101  extracellular to periplasm
   3 Hydroxy 4Z decenic acid [periplasm] <=> 3 Hydroxy 4Z decenic acid [extracellular space]

35. R 3 Hydroxy acid transport diffusion C50  extracellular to periplasm
   3 Hydroxypentanoic acid [periplasm] <=> 3 Hydroxypentanoic acid [extracellular space]

36. R 3 Hydroxy acid transport diffusion C60  extracellular to periplasm
   3 hydroxyhexanoic acid [periplasm] <=> 3 hydroxyhexanoic acid [extracellular space]

37. R 3 Hydroxyphenyl acid transport diffusion C50  extracellularperiplasm
   3 Hydroxy 5 phenylpentanoic acic [periplasm] <=> 3 Hydroxy 5 phenylpentanoic acic [extracellular space]

38. R 3 Hydroxyphenyl acid transport diffusion C60  extracellularperiplasm
   3 Hydroxy 6 phenylhexanoic acid [periplasm] <=> 3 Hydroxy 6 phenylhexanoic acid [extracellular space]

39. Salmochelin S4 Fe III transport via ton system extracellular
   H+ [periplasm] + Salmochelin-S4-Fe-III [extracellular space] => H+ [cytosol] + Salmochelin-S4-Fe-III [periplasm]
   Genes: (WP_008760582.1 and WP_008763543.1) or (WP_008763543.1 and WP_011107297.1) or (WP_008763543.1 and WP_011109268.1) or (WP_008760582.1 and WP_008763543.1 and WP_011107297.1) or (WP_008760582.1 and WP_008763543.1 and WP_011109268.1)
   MetaNetX MNXR104258

40. Trinitrotoluene transport via diffusion  extracellular to periplasm  irreversible
   2 4 6 Trinitrotoluene [extracellular space] => 2 4 6 Trinitrotoluene [periplasm]

41. Toluene  outer membrane porin transport
   Toluene [extracellular space] <=> Toluene [periplasm]
   Genes: WP_008765906.1 or WP_008767392.1
   MetaNetX MNXR104917

42. Tetracycline transport via TolC system
   H+ [periplasm] + Tetracycline [periplasm] => H+ [cytosol] + Tetracycline [extracellular space]
   Genes: (WP_008759761.1 and WP_008764108.1 and WP_008764109.1) or (WP_008766157.1 and WP_008766158.1 and WP_008766159.1) or (WP_008766158.1 and WP_008766159.1 and WP_011107656.1)
   MetaNetX MNXR104977

43. Uridine transport via diffusion (extracellular to periplasm)
   Uridine [extracellular space] <=> Uridine [periplasm]
   MetaNetX MNXR105165

44. Novobiocin transport via diffusion (extracellular to periplasm)
   Novobiocin [extracellular space] <=> Novobiocin [periplasm]
   Genes: none (spontaneous)
   Rhea 35175, 35176; MetaNetX MNXR102008

45. Novobiocin transport via TolC system
   H+ [periplasm] + Novobiocin [periplasm] => H+ [cytosol] + Novobiocin [extracellular space]
   Genes: WP_008766158.1 and WP_008766159.1 and WP_011107656.1
   MetaNetX MNXR102009

46. Protoheme transport irreversible out via diffusion (periplasm to extracellular)
   Protoheme [periplasm] => Protoheme [extracellular space]
   MetaNetX MNXR102625

47. Heme ton dependend transport system  extracellular to periplasm
   H+ [periplasm] + Protoheme [extracellular space] => H+ [cytosol] + Protoheme [periplasm]
   Genes: WP_008763543.1 and WP_162303106.1

Subsystem: Transport, Outer Membrane